Alanine, aspartate and glutamate metabolism in Clostridium novyi NT
Subsystem of KBase model GCF_000014125.1, a genome-scale metabolic model of Clostridium novyi NT. It holds 11 reactions and 10 genes.
The model file names no subsystems; reactions are grouped by the subsystem or pathway that their identifiers have in BiGG, VMH, KEGG or MetaCyc, so a group may be only a fragment of its pathway.

- NADH + NH3 + Pyruvate + H+ -> H2O + NAD + L-Alanine in the cytosol. L-Alanine:NAD+ oxidoreductase (deaminating) (EC 1.4.1.1), no gene assigned.
- H2O + O2 + L-Aspartate -> NH3 + H2O2 + Oxaloacetate in the cytosol. L-Aspartic acid:oxygen oxidoreductase (deaminating) (EC 1.4.3.16, 1.4.3.2), encoded by NT01CX_RS08140.
- L-Glutamate + Oxaloacetate -> 2-Oxoglutarate + L-Aspartate in the cytosol. L-Aspartate:2-oxoglutarate aminotransferase (EC 2.6.1.1), no gene assigned.
- H2O + NADP + L-Glutamate <-> NADPH + NH3 + 2-Oxoglutarate + H+ in the cytosol. L-Glutamate:NADP+ oxidoreductase (deaminating) (EC 1.4.1.3, 1.4.1.4), encoded by gdhA.
- NADP + 2 L-Glutamate <-> NADPH + 2-Oxoglutarate + L-Glutamine + H+ in the cytosol. L-Glutamate:NADP+ oxidoreductase (transaminating) (EC 1.4.1.13), encoded by NT01CX_RS03415 and gltA.
- L-Glutamine + D-fructose-6-phosphate <-> L-Glutamate + D-Glucosamine phosphate in the cytosol. L-glutamine:D-fructose-6-phosphate isomerase (deaminating) (EC 2.6.1.16), encoded by glmS.
- ATP + NH3 + L-Glutamate -> ADP + Phosphate + L-Glutamine + H+ in the cytosol. L-Glutamate:ammonia ligase (ADP-forming) (EC 6.3.1.2), encoded by NT01CX_RS10895.
- H2O + L-Glutamine -> NH3 + L-Glutamate in the cytosol. L-Glutamine amidohydrolase (EC 3.5.1.2, 3.5.1.38, 6.3.5.4), encoded by NT01CX_RS08210.
- ATP + NH3 + L-Aspartate -> PPi + AMP + 2 H+ + L-Asparagine in the cytosol. L-Aspartate:ammonia ligase (AMP-forming) (EC 6.3.1.1, 6.3.5.4), encoded by asnA.
- ATP + L-Aspartate + Citrulline <-> PPi + AMP + 2 H+ + L-Argininosuccinate in the cytosol. L-Citrulline:L-aspartate ligase (AMP-forming) (EC 6.3.4.5), encoded by NT01CX_RS08355.
- L-Argininosuccinate <-> L-Arginine + Fumarate in the cytosol. 2-(Nomega-L-arginino)succinate arginine-lyase (fumarate-forming) (EC 4.3.2.1), encoded by argH.